One subsystem of AGORA2 Staphylococcus aureus subsp aureus 21172, a genome-scale metabolic model of Staphylococcus aureus subsp aureus 21172, version 2.01: 21 reactions and 22 genes.

1. aspartate kinase, irreversible
   L-aspartate + ATP -> 4-Phospho-L-aspartate + ADP  (cytosol)
   Genes: 904723.3.464.peg or 904723.3.530.peg

2. aspartate-semialdehyde dehydrogenase, EC 1.2.1.11
   L-Aspartate 4-semialdehyde + NADP+ + phosphate <-> 4-Phospho-L-aspartate + H+ + NADPH  (cytosol)
   Genes: 904723.3.531_2.peg

3. choline dehydrogenase, EC 1.1.1.-, 1.1.1.1
   Choline + NAD+ -> betaine aldehyde + H+ + NADH  (cytosol)
   Genes: SA21172_RS16330

4. betaine-aldehyde dehydrogenase, EC 1.2.1.8
   betaine aldehyde + H2O + NAD+ -> glycine betaine + 2 H+ + NADH  (cytosol)
   Genes: SA21172_RS16335

5. betaine-aldehyde dehydrogenase, EC 1.2.1.8
   betaine aldehyde + H2O + NADP+ -> glycine betaine + 2 H+ + NADPH  (cytosol)
   Genes: SA21172_RS16335

6. glycerate dehydrogenase, EC 1.1.1.29
   H+ + 3-hydroxypyruvate + NADH <-> D-glycerate + NAD+  (cytosol)
   Genes: SA21172_RS04675 or SA21172_RS14830

7. Glycerate dehydrogenase (NADP), EC 1.1.1.79, 1.1.1.81
   H+ + 3-hydroxypyruvate + NADPH <-> D-glycerate + NADP+  (cytosol)
   Genes: SA21172_RS04675 or SA21172_RS14830

8. homoserine dehydrogenase (NADH), EC 1.1.1.3
   L-homoserine + NAD+ <-> L-Aspartate 4-semialdehyde + H+ + NADH  (cytosol)
   Genes: 904723.3.465.peg

9. homoserine dehydrogenase (NADPH), EC 1.1.1.3
   L-homoserine + NADP+ <-> L-Aspartate 4-semialdehyde + H+ + NADPH  (cytosol)
   Genes: 904723.3.465.peg

10. homoserine kinase, EC 2.7.1.39
   ATP + L-homoserine -> ADP + H+ + O-phosphonato-L-homoserine(2-)  (cytosol)
   Genes: 904723.3.467_6.peg

11. Threonine Synthase, EC 4.2.3.1
   H2O + O-phosphonato-L-homoserine(2-) -> phosphate + L-threonine  (cytosol)
   Genes: 904723.3.466.peg

12. Threonine aldolase
   L-threonine -> Acetaldehyde + Glycine  (cytosol)
   Genes: 904723.3.453.peg

13. glycine-cleavage complex, EC 1.4.4.2
   Glycine + H+ + Lipoylprotein -> S-Aminomethyldihydrolipoylprotein + CO2  (cytosol)
   Genes: SA21172_RS07215 or SA21172_RS07220

14. glycine cleavage complex, EC 2.1.2.10
   S-Aminomethyldihydrolipoylprotein + 5,6,7,8-Tetrahydrofolate -> Dihydrolipolprotein + 5,10-Methylenetetrahydrofolate + Ammonium  (cytosol)
   Genes: SA21172_RS07225 and SA21172_RS13750

15. glycine-cleavage complex, EC 1.8.1.4
   Dihydrolipolprotein + NAD+ -> H+ + Lipoylprotein + NADH  (cytosol)
   Genes: (SA21172_RS13750 and unknown gene) or (SA21172_RS07215 and SA21172_RS07220 and SA21172_RS13750)

16. Glycine Hydroxymethyltransferase, Reversible, EC 2.1.2.1
   L-serine + 5,6,7,8-Tetrahydrofolate <-> Glycine + H2O + 5,10-Methylenetetrahydrofolate  (cytosol)
   Genes: 904723.3.1054.peg

17. glycine C-acetyltransferase irreversible
   Acetyl-CoA + Glycine -> L-2-amino-3-oxobutanoic acid + CoA  (cytosol)
   Genes: 904723.3.244_4.peg

18. L-threonine dehydrogenase, EC 1.1.1.103
   NAD+ + L-threonine -> L-2-amino-3-oxobutanoic acid + H+ + NADH  (cytosol)
   Genes: 904723.3.241.peg

19. L-Threonine Deaminase, EC 4.3.1.19
   L-threonine -> 2-Oxobutanoate + Ammonium  (cytosol)
   Genes: 904723.3.1138_3.peg or 904723.3.574_2.peg

20. Phosphoserine Transaminase, EC 2.6.1.52
   3-phosphonatooxypyruvate(3-) + L-glutamate -> 2-Oxoglutarate + O-Phospho-L-serine  (cytosol)
   Genes: 904723.3.859_3.peg

21. Phosphoserine Phosphatase (L-Serine), EC 3.1.3.3
   H2O + O-Phospho-L-serine -> phosphate + L-serine  (cytosol)
   Genes: 904723.3.861_4.peg

Genes: 904723.3.531_2.peg, 904723.3.464.peg, 904723.3.530.peg, SA21172_RS16335, SA21172_RS16330, SA21172_RS07215, SA21172_RS07220, SA21172_RS07225, SA21172_RS13750, 904723.3.1054.peg, 904723.3.244_4.peg, SA21172_RS04675, SA21172_RS14830, 904723.3.465.peg, 904723.3.467_6.peg, 904723.3.859_3.peg, 904723.3.861_4.peg, 904723.3.453.peg, 904723.3.241.peg, 904723.3.1138_3.peg, 904723.3.574_2.peg, 904723.3.466.peg

Subsystem: Glycine, serine, alanine, and threonine metabolism